BiGGr 562_15197: Oxidative Phosphorylation
Organism: Escherichia coli (genome 562.15197)
52 reactions and 103 genes.

1. glycerol-3-phosphate dehydrogenase (ubiquinone-8)
   sn-glycerol 3-phosphate(2-) + ubiquinone-8 -> glycerone phosphate(2-) + ubiquinol-8  (cytosol)
   Genes: (JPFOGHPK_04040 and JPFOGHPK_04041 and JPFOGHPK_04042) or JPFOGHPK_02678

2. gamma-butyrobetainyl-CoA: carnitine CoA transferase, EC 2.8.3.21
   gamma-butyrobetainyl-CoA(3-) + (R)-carnitine <-> (R)-carnitinyl-CoA(3-) + 4-(trimethylammonio)butanoate  (cytosol)
   Genes: JPFOGHPK_04866

3. crotonobetainyl-CoA: carnitine CoA transferase, EC 2.8.3.21
   (R)-carnitine + (E)-4-(trimethylammonio)but-2-enoyl-CoA(3-) <-> (R)-carnitinyl-CoA(3-) + (E)-4-(trimethylammonio)but-2-enoate  (cytosol)
   Genes: JPFOGHPK_04866

4. Carnityl-CoA dehydratse, EC 4.2.1.149
   (R)-carnitinyl-CoA(3-) <-> (E)-4-(trimethylammonio)but-2-enoyl-CoA(3-) + H2O  (cytosol)
   Genes: JPFOGHPK_04864

5. carnitine-CoA racemase, EC 5.1.1
   (R)-carnitinyl-CoA(3-) <-> (S)-carnitinyl-CoA(3-)  (cytosol)
   Genes: JPFOGHPK_04864

6. Crotonobetaine-CoA Ligase
   ATP(4-) + coenzyme A(4-) + (E)-4-(trimethylammonio)but-2-enoate -> ADP(3-) + (E)-4-(trimethylammonio)but-2-enoyl-CoA(3-) + phosphate  (cytosol)
   Genes: JPFOGHPK_04865

7. ATP synthase (four protons for one ATP) (periplasm), EC 3.6.3.14
   ADP(3-) [cytosol] + 4 hydron [periplasm] + phosphate [cytosol] <-> ATP(4-) [cytosol] + H2O [cytosol] + 3 hydron [cytosol]
   Genes: (JPFOGHPK_02343 and (JPFOGHPK_02351 and JPFOGHPK_02349 and JPFOGHPK_02347 and JPFOGHPK_02348 and JPFOGHPK_02350) and (JPFOGHPK_02344 and JPFOGHPK_02346 and JPFOGHPK_02345)) or ((JPFOGHPK_02351 and JPFOGHPK_02349 and JPFOGHPK_02347 and JPFOGHPK_02348 and JPFOGHPK_02350) and (JPFOGHPK_02344 and JPFOGHPK_02346 and JPFOGHPK_02345))

8. polyphosphate kinase
   ATP(4-) + diphosphate(3-) -> ADP(3-) + triphosphate(4-)  (cytosol)
   Genes: JPFOGHPK_03814

9. polyphosphate kinase
   ATP(4-) + phosphate -> ADP(3-) + diphosphate(3-)  (cytosol)
   Genes: JPFOGHPK_03814

10. D-Carnitine-CoA Ligase
   ATP(4-) + coenzyme A(4-) + (S)-carnitine -> ADP(3-) + (S)-carnitinyl-CoA(3-) + phosphate  (cytosol)
   Genes: JPFOGHPK_04865

11. Carnitine-CoA Ligase
   ATP(4-) + coenzyme A(4-) + (R)-carnitine -> ADP(3-) + (R)-carnitinyl-CoA(3-) + phosphate  (cytosol)
   Genes: JPFOGHPK_04865

12. NADH dehydrogenase (demethylmenaquinone-8 & 0 protons)
   2-demethylmenaquinone-8 + hydron + NADH(2-) -> 2-demethylmenaquinol-8 + NAD(1-)  (cytosol)
   Genes: JPFOGHPK_00909 or JPFOGHPK_00811 or JPFOGHPK_04874 or JPFOGHPK_02369

13. Trimethylamine N-oxide reductase (demethylmenaquinol 8)
   2-demethylmenaquinol-8 + hydron + trimethylamine N-oxide -> 2-demethylmenaquinone-8 + H2O + trimethylammonium  (cytosol)
   Genes: JPFOGHPK_00666 and JPFOGHPK_00667 and JPFOGHPK_00665

14. glycerol-3-phosphate dehydrogenase (demethylmenaquinone-8), EC 1.1.99.5
   2-demethylmenaquinone-8 + sn-glycerol 3-phosphate(2-) -> 2-demethylmenaquinol-8 + glycerone phosphate(2-)  (cytosol)
   Genes: JPFOGHPK_04040 and JPFOGHPK_04041 and JPFOGHPK_04042

15. Dimethyl sulfoxide reductase (Demethylmenaquinol 8)
   2-demethylmenaquinol-8 + dimethyl sulfoxide -> 2-demethylmenaquinone-8 + dimethyl sulfide + H2O  (cytosol)
   Genes: JPFOGHPK_00666 and JPFOGHPK_00667 and JPFOGHPK_00665

16. NADPH Quinone Reductase (2-Demethylmenaquinone-8)
   2-demethylmenaquinone-8 + hydron + NADPH(4-) -> 2-demethylmenaquinol-8 + NADP(3-)  (cytosol)
   Genes: JPFOGHPK_03068

17. Trimethylamine N-oxide reductase (demethylmenaquinol 8) (periplasm)
   2-demethylmenaquinol-8 [cytosol] + hydron [periplasm] + trimethylamine N-oxide [periplasm] -> 2-demethylmenaquinone-8 [cytosol] + H2O [periplasm] + trimethylammonium [periplasm]
   Genes: (JPFOGHPK_00805 and JPFOGHPK_00804) or (JPFOGHPK_01688 and JPFOGHPK_01689)

18. Hydrogenase (Demethylmenaquinone-8: 2 protons) (periplasm), EC 1.18.99.1
   2-demethylmenaquinone-8 [cytosol] + dihydrogen [cytosol] + 2 hydron [cytosol] -> 2-demethylmenaquinol-8 [cytosol] + 2 hydron [periplasm]
   Genes: (JPFOGHPK_00789 and JPFOGHPK_00790 and JPFOGHPK_00788) or (JPFOGHPK_03105 and JPFOGHPK_03102 and JPFOGHPK_03103 and JPFOGHPK_03104)

19. Dimethyl sulfoxide reductase (Demethylmenaquinol 8) (periplasm)
   2-demethylmenaquinol-8 [cytosol] + dimethyl sulfoxide [periplasm] -> 2-demethylmenaquinone-8 [cytosol] + dimethyl sulfide [periplasm] + H2O [periplasm]
   Genes: JPFOGHPK_01688 and JPFOGHPK_01689

20. NADH dehydrogenase (demethylmenaquinone-8 & 3 protons) (periplasm), EC 1.6.5.3
   2-demethylmenaquinone-8 [cytosol] + 4 hydron [cytosol] + NADH(2-) [cytosol] -> 2-demethylmenaquinol-8 [cytosol] + 3 hydron [periplasm] + NAD(1-) [cytosol]
   Genes: JPFOGHPK_04006 and JPFOGHPK_04008 and JPFOGHPK_04001 and JPFOGHPK_04003 and JPFOGHPK_04007 and JPFOGHPK_03997 and JPFOGHPK_04009 and JPFOGHPK_03998 and JPFOGHPK_04002 and JPFOGHPK_04004 and JPFOGHPK_03999 and JPFOGHPK_04005 and JPFOGHPK_04000

21. NAD(P) transhydrogenase (periplasm), EC 1.6.1.1
   2 hydron [periplasm] + NADH(2-) [cytosol] + NADP(3-) [cytosol] -> 2 hydron [cytosol] + NAD(1-) [cytosol] + NADPH(4-) [cytosol]
   Genes: JPFOGHPK_01419 and JPFOGHPK_01420

22. NADH dehydrogenase (menaquinone-8 & 0 protons)
   hydron + menaquinone-8 + NADH(2-) -> menaquinol-8 + NAD(1-)  (cytosol)
   Genes: JPFOGHPK_00909 or JPFOGHPK_02369 or JPFOGHPK_04874 or JPFOGHPK_00811

23. Dimethyl sulfoxide reductase (Menaquinol 8)
   dimethyl sulfoxide + menaquinol-8 -> dimethyl sulfide + H2O + menaquinone-8  (cytosol)
   Genes: (JPFOGHPK_01406 and JPFOGHPK_01407 and JPFOGHPK_01405 and JPFOGHPK_01403) or (JPFOGHPK_00666 and JPFOGHPK_00667 and JPFOGHPK_00665)

24. glycerol-3-phosphate dehydrogenase (menaquinone-8)
   sn-glycerol 3-phosphate(2-) + menaquinone-8 -> glycerone phosphate(2-) + menaquinol-8  (cytosol)
   Genes: JPFOGHPK_04040 and JPFOGHPK_04041 and JPFOGHPK_04042

25. Trimethylamine N-oxide reductase (menaquinol 8)
   hydron + menaquinol-8 + trimethylamine N-oxide -> H2O + menaquinone-8 + trimethylammonium  (cytosol)
   Genes: (JPFOGHPK_00666 and JPFOGHPK_00667 and JPFOGHPK_00665) or (JPFOGHPK_01406 and JPFOGHPK_01407 and JPFOGHPK_01405 and JPFOGHPK_01403)

26. Hydrogenase (menaquinone8: 2 protons) (periplasm)
   dihydrogen [cytosol] + 2 hydron [cytosol] + menaquinone-8 [cytosol] -> 2 hydron [periplasm] + menaquinol-8 [cytosol]
   Genes: (JPFOGHPK_00789 and JPFOGHPK_00790 and JPFOGHPK_00788) or (JPFOGHPK_03105 and JPFOGHPK_03102 and JPFOGHPK_03103 and JPFOGHPK_03104)

27. Trimethylamine N-oxide reductase (menaquinol 8) (periplasm)
   hydron [periplasm] + menaquinol-8 [cytosol] + trimethylamine N-oxide [periplasm] -> H2O [periplasm] + menaquinone-8 [cytosol] + trimethylammonium [periplasm]
   Genes: (JPFOGHPK_00805 and JPFOGHPK_00804) or (JPFOGHPK_01688 and JPFOGHPK_01689)

28. L-Lactate dehydrogenase (menaquinone), EC 1.1.2.3
   (S)-lactate + menaquinone-8 -> menaquinol-8 + pyruvate  (cytosol)
   Genes: (JPFOGHPK_05152 and JPFOGHPK_05154 and JPFOGHPK_05153) or JPFOGHPK_02482

29. Nitrate reductase (Menaquinol-8) (periplasm)
   2 hydron [cytosol] + menaquinol-8 [cytosol] + nitrate [cytosol] -> H2O [cytosol] + 2 hydron [periplasm] + menaquinone-8 [cytosol] + nitrite [cytosol]
   Genes: (JPFOGHPK_01344 and JPFOGHPK_01345 and JPFOGHPK_01343 and JPFOGHPK_01342) or (JPFOGHPK_01099 and JPFOGHPK_01102 and JPFOGHPK_01101 and JPFOGHPK_01100)

30. NADPH Quinone Reductase (Menaquinone-8)
   hydron + menaquinone-8 + NADPH(4-) -> menaquinol-8 + NADP(3-)  (cytosol)
   Genes: JPFOGHPK_03068

31. Dimethyl sulfoxide reductase (Menaquinol 8) (periplasm)
   dimethyl sulfoxide [periplasm] + menaquinol-8 [cytosol] -> dimethyl sulfide [periplasm] + H2O [periplasm] + menaquinone-8 [cytosol]
   Genes: JPFOGHPK_01688 and JPFOGHPK_01689

32. NADH dehydrogenase (menaquinone-8 & 3 protons) (periplasm), EC 1.6.5.3
   4 hydron [cytosol] + menaquinone-8 [cytosol] + NADH(2-) [cytosol] -> 3 hydron [periplasm] + menaquinol-8 [cytosol] + NAD(1-) [cytosol]
   Genes: JPFOGHPK_04006 and JPFOGHPK_04008 and JPFOGHPK_04001 and JPFOGHPK_04003 and JPFOGHPK_04007 and JPFOGHPK_03997 and JPFOGHPK_04009 and JPFOGHPK_03998 and JPFOGHPK_04002 and JPFOGHPK_04004 and JPFOGHPK_03999 and JPFOGHPK_04005 and JPFOGHPK_04000

33. cytochrome oxidase bd (menaquinol-8: 2 protons) (periplasm)
   2 hydron [cytosol] + menaquinol-8 [cytosol] + 0.5 dioxygen [cytosol] -> H2O [cytosol] + 2 hydron [periplasm] + menaquinone-8 [cytosol]
   Genes: JPFOGHPK_00794 and JPFOGHPK_00795

34. Formate Dehydrogenase (menaquinone-8) (periplasm)
   formate [periplasm] + 2 hydron [cytosol] + menaquinone-8 [cytosol] -> CO2 [periplasm] + hydron [periplasm] + menaquinol-8 [cytosol]
   Genes: (JPFOGHPK_01348 and JPFOGHPK_01351 and JPFOGHPK_01350) or (JPFOGHPK_02118 and JPFOGHPK_02116 and JPFOGHPK_02119)

35. quinol monooxygenase (menaquinol 8)
   menaquinol-8 + 2 dioxygen -> 2 hydron + menaquinone-8 + 2 superoxide  (cytosol)
   Genes: JPFOGHPK_03067

36. Thioredoxin reductase (NADPH)
   Oxidized thioredoxin + hydron + NADPH(4-) -> Reduced thioredoxin + NADP(3-)  (cytosol)
   Genes: (JPFOGHPK_00608 and JPFOGHPK_02306) or (JPFOGHPK_03627 and JPFOGHPK_00608)

37. nitrite Reductase (NADH), EC 1.7.1.15, 1.7.1.4
   5 hydron + 3 NADH(2-) + nitrite -> 2 H2O + 3 NAD(1-) + ammonium  (cytosol)
   Genes: JPFOGHPK_02731 and JPFOGHPK_02732

38. NAD transhydrogenase, EC 1.6.1.1, 1.6.1.2, 1.6.1.3
   NAD(1-) + NADPH(4-) -> NADH(2-) + NADP(3-)  (cytosol)
   Genes: JPFOGHPK_04291

39. NADH dehydrogenase (ubiquinone-8 )
   hydron + NADH(2-) + ubiquinone-8 -> NAD(1-) + ubiquinol-8  (cytosol)
   Genes: JPFOGHPK_00909 or JPFOGHPK_04874 or JPFOGHPK_02369 or JPFOGHPK_00811

40. NADH dehydrogenase (ubiquinone-8 & 3 protons) (periplasm), EC 1.6.5.3
   4 hydron [cytosol] + NADH(2-) [cytosol] + ubiquinone-8 [cytosol] -> 3 hydron [periplasm] + NAD(1-) [cytosol] + ubiquinol-8 [cytosol]
   Genes: JPFOGHPK_04006 and JPFOGHPK_04008 and JPFOGHPK_04001 and JPFOGHPK_04003 and JPFOGHPK_04007 and JPFOGHPK_03997 and JPFOGHPK_04009 and JPFOGHPK_03998 and JPFOGHPK_04002 and JPFOGHPK_04004 and JPFOGHPK_03999 and JPFOGHPK_04005 and JPFOGHPK_04000

41. cytochrome oxidase bd (ubiquinol-8: 2 protons) (periplasm)
   2 hydron [cytosol] + 0.5 dioxygen [cytosol] + ubiquinol-8 [cytosol] -> H2O [cytosol] + 2 hydron [periplasm] + ubiquinone-8 [cytosol]
   Genes: (JPFOGHPK_00794 and JPFOGHPK_00795) or (JPFOGHPK_00408 and JPFOGHPK_00407 and JPFOGHPK_00409)

42. NADPH Quinone Reductase (Ubiquinone-8)
   hydron + NADPH(4-) + ubiquinone-8 -> NADP(3-) + ubiquinol-8  (cytosol)
   Genes: JPFOGHPK_03068

43. Nitrate reductase (Ubiquinol-8) (periplasm)
   2 hydron [cytosol] + nitrate [cytosol] + ubiquinol-8 [cytosol] -> H2O [cytosol] + 2 hydron [periplasm] + nitrite [cytosol] + ubiquinone-8 [cytosol]
   Genes: (JPFOGHPK_01344 and JPFOGHPK_01345 and JPFOGHPK_01343 and JPFOGHPK_01342) or (JPFOGHPK_01099 and JPFOGHPK_01102 and JPFOGHPK_01101 and JPFOGHPK_01100)

44. hydrogenase (ubiquinone-8: 2 protons) (periplasm)
   dihydrogen [cytosol] + 2 hydron [cytosol] + ubiquinone-8 [cytosol] -> 2 hydron [periplasm] + ubiquinol-8 [cytosol]
   Genes: (JPFOGHPK_00789 and JPFOGHPK_00790 and JPFOGHPK_00788) or (JPFOGHPK_03105 and JPFOGHPK_03102 and JPFOGHPK_03103 and JPFOGHPK_03104) or (JPFOGHPK_03531 and JPFOGHPK_03530 and JPFOGHPK_03529 and JPFOGHPK_03533 and JPFOGHPK_03532 and JPFOGHPK_03534)

45. cytochrome oxidase bo3 (ubiquinol-8: 4 protons) (periplasm)
   4 hydron [cytosol] + 0.5 dioxygen [cytosol] + ubiquinol-8 [cytosol] -> H2O [cytosol] + 4 hydron [periplasm] + ubiquinone-8 [cytosol]
   Genes: JPFOGHPK_05266 and JPFOGHPK_05265 and JPFOGHPK_05263 and JPFOGHPK_05264

46. formate dehydrogenase (quinone-8) (periplasm)
   formate [periplasm] + 2 hydron [cytosol] + ubiquinone-8 [cytosol] -> CO2 [periplasm] + hydron [periplasm] + ubiquinol-8 [cytosol]
   Genes: (JPFOGHPK_02118 and JPFOGHPK_02116 and JPFOGHPK_02119) or (JPFOGHPK_01348 and JPFOGHPK_01351 and JPFOGHPK_01350)

47. pyruvate oxidase
   H2O + pyruvate + ubiquinone-8 -> acetate + CO2 + ubiquinol-8  (cytosol)
   Genes: JPFOGHPK_00591

48. Glucose dehydrogenase (ubiquinone-8 as acceptor) (periplasm)
   D-glucopyranose [periplasm] + H2O [periplasm] + ubiquinone-8 [cytosol] -> D-gluconate [periplasm] + hydron [periplasm] + ubiquinol-8 [cytosol]
   Genes: JPFOGHPK_04958 or JPFOGHPK_00511

49. L-Lactate dehydrogenase (ubiquinone), EC 1.1.2.3
   (S)-lactate + ubiquinone-8 -> pyruvate + ubiquinol-8  (cytosol)
   Genes: (JPFOGHPK_05154 and JPFOGHPK_05152 and JPFOGHPK_05153) or JPFOGHPK_02482

50. D-lactate dehydrogenase
   (R)-lactate + ubiquinone-8 -> pyruvate + ubiquinol-8  (cytosol)
   Genes: JPFOGHPK_04151

51. quinol monooxygenase (Ubiquinol-8)
   2 dioxygen + ubiquinol-8 -> 2 hydron + 2 superoxide + ubiquinone-8  (cytosol)
   Genes: JPFOGHPK_03067

52. succinate dehydrogenase (irreversible)
   ubiquinone-8 + succinate(2-) -> fumarate(2-) + ubiquinol-8  (cytosol)
   Genes: JPFOGHPK_00395 and JPFOGHPK_00396 and JPFOGHPK_00397 and JPFOGHPK_00398

Genes: JPFOGHPK_04040, JPFOGHPK_04041, JPFOGHPK_04042, JPFOGHPK_02678, JPFOGHPK_00591, JPFOGHPK_00909, JPFOGHPK_00811, JPFOGHPK_04874, JPFOGHPK_02369, JPFOGHPK_01406, JPFOGHPK_01407, JPFOGHPK_01405, JPFOGHPK_01403, JPFOGHPK_00666, JPFOGHPK_00667, JPFOGHPK_00665, JPFOGHPK_04866, JPFOGHPK_04864, JPFOGHPK_00608, JPFOGHPK_02306, JPFOGHPK_03627, JPFOGHPK_04291, JPFOGHPK_02731, JPFOGHPK_02732, JPFOGHPK_01344, JPFOGHPK_01345, JPFOGHPK_01343, JPFOGHPK_01342, JPFOGHPK_01099, JPFOGHPK_01102, JPFOGHPK_01101, JPFOGHPK_01100, JPFOGHPK_01419, JPFOGHPK_01420, JPFOGHPK_00805, JPFOGHPK_00804, JPFOGHPK_01688, JPFOGHPK_01689, JPFOGHPK_02343, JPFOGHPK_02351, JPFOGHPK_02349, JPFOGHPK_02347, JPFOGHPK_02348, JPFOGHPK_02350, JPFOGHPK_02344, JPFOGHPK_02346, JPFOGHPK_02345, JPFOGHPK_04958, JPFOGHPK_00511, JPFOGHPK_00789, JPFOGHPK_00790, JPFOGHPK_00788, JPFOGHPK_03105, JPFOGHPK_03102, JPFOGHPK_03103, JPFOGHPK_03104, JPFOGHPK_00794, JPFOGHPK_00795, JPFOGHPK_00408, JPFOGHPK_00407, JPFOGHPK_00409, JPFOGHPK_05152, JPFOGHPK_05154, JPFOGHPK_05153, JPFOGHPK_02482, JPFOGHPK_03068, JPFOGHPK_03814, JPFOGHPK_04151, JPFOGHPK_03067, JPFOGHPK_03531, JPFOGHPK_03530, JPFOGHPK_03529, JPFOGHPK_03533, JPFOGHPK_03532, JPFOGHPK_03534, JPFOGHPK_05266, JPFOGHPK_05265, JPFOGHPK_05263, JPFOGHPK_05264, JPFOGHPK_00395, JPFOGHPK_00396, JPFOGHPK_00397, JPFOGHPK_00398, JPFOGHPK_04006, JPFOGHPK_04008, JPFOGHPK_04001, JPFOGHPK_04003, JPFOGHPK_04007, JPFOGHPK_03997, JPFOGHPK_04009, JPFOGHPK_03998, JPFOGHPK_04002, JPFOGHPK_04004, JPFOGHPK_03999, JPFOGHPK_04005, JPFOGHPK_04000, JPFOGHPK_04865, JPFOGHPK_02118, JPFOGHPK_02116, JPFOGHPK_02119, JPFOGHPK_01348, JPFOGHPK_01351, JPFOGHPK_01350